One subsystem of DSM27147_S345.asm1 (Gibbons-Lab/2023_cdiff_venturelli), a genome-scale metabolic model of an organism or community that the file does not name: 25 reactions and 7 genes.
The model file names no subsystems; reactions are grouped by the subsystem or pathway that their identifiers have in BiGG, VMH, KEGG or MetaCyc, so a group may be only a fragment of its pathway.

- D-Alanyl-D-alanine + H2O => 2 D-Alanine in the cytosol. D-alanine-D-alanine dipeptidase (EC 3.4.13.22), encoded by DSM27147_S345_k141_12_395.
- L-alanine-L-glutamate + H2O => L-Alanine + L-Glutamate in the cytosol. L-alanyl-gamma-L-glutamate peptidase (EC 3.4.13.18), no gene assigned.
- H2O + Three disacharide linked murein units (tetrapeptide crosslinked tetrapeptide (A2pm->D-ala) & tetrapeptide corsslinked tetrapeptide (A2pm->D-ala)) (middle of chain) => Three disacharide linked murein units (tetrapeptide crosslinked tetrapeptide (A2pm->D-ala), one uncrosslinked tetrapaptide) (middle of chain) in the periplasm. Murein D,D-endopeptidase (murein4px4px4p) (periplasm), no gene assigned.
- Three disacharide linked murein units (tetrapeptide crosslinked tetrapeptide (A2pm->D-ala), one uncrosslinked tetrapaptide) (middle of chain) => N-Acetyl-D-glucosamine(anhydrous)N-Acetylmuramyl-tetrapeptide + Two disacharide linked murein units, tetrapeptide corsslinked tetrapeptide (A2pm->D-ala) (middle of chain) in the periplasm. Murein lytic transglycosylase (murein4px4p4p) (periplasm), encoded by DSM27147_S345_k141_153_120.
- N-Acetyl-D-glucosamine(anhydrous)N-Acetylmuramyl-tetrapeptide + H2O => L-alanine-D-glutamate-meso-2,6-diaminoheptanedioate-D-alanine + N-Acetyl-D-glucosamine(anhydrous)N-Acetylmuramic acid in the periplasm. N-Acetyl-D-glucosamine(anhydrous)N-Acetylmuramyl-tetrapeptide amidase (periplasm), no gene assigned.
- L-alanine-D-glutamate-meso-2,6-diaminoheptanedioate-D-alanine [periplasm] + ATP [cytosol] + H2O [cytosol] => L-alanine-D-glutamate-meso-2,6-diaminoheptanedioate-D-alanine [cytosol] + ADP [cytosol] + H+ [cytosol] + Phosphate [cytosol]. Tetrapeptide (LalaDgluMdapDala) transport via ABC system (periplasm), encoded by DSM27147_S345_k141_159_47 and DSM27147_S345_k141_159_51.
- L-alanine-D-glutamate-meso-2,6-diaminoheptanedioate-D-alanine + H2O => L-alanine-D-glutamate-meso-2,6-diaminoheptanedioate + D-Alanine in the cytosol. Tetrapeptide L,D-carboxypeptidase, encoded by DSM27147_S345_k141_279_23.
- L-alanine-D-glutamate-meso-2,6-diaminoheptanedioate + ATP + UDP-N-acetylmuramate => ADP + H+ + Phosphate + UDP-N-acetylmuramoyl-L-alanyl-D-gamma-glutamyl-meso-2,6-diaminopimelate in the cytosol. UDP-N-acetylmuramate:L-alanyl-gamma-D-glutamyl-meso-diaminopimelate ligase, no gene assigned.
- L-alanine-D-glutamate-meso-2,6-diaminoheptanedioate-D-alanine + ATP + UDP-N-acetylmuramate => ADP + H+ + Phosphate + UDP-N-acetylmuramoyl-L-alanyl-D-gamma-glutamyl-meso-2,6-diaminopimelate-D-alanine in the cytosol. UDP-N-acetylmuramate:L-alanyl-gamma-D-glutamyl-meso-diaminopimelate-D-alanine ligase, no gene assigned.
- H2O + UDP-N-acetylmuramoyl-L-alanyl-D-gamma-glutamyl-meso-2,6-diaminopimelate-D-alanine => D-Alanine + UDP-N-acetylmuramoyl-L-alanyl-D-gamma-glutamyl-meso-2,6-diaminopimelate in the cytosol. UDP-N-acetylmuramoyl-L-alanyl-D-gamma-glutamyl-meso-2,6-diaminopimelate-D-alanine L,D-carboxypeptidase, encoded by DSM27147_S345_k141_279_23.
- N-Acetyl-D-glucosamine(anhydrous)N-Acetylmuramyl-tetrapeptide [periplasm] + H+ [periplasm] => N-Acetyl-D-glucosamine(anhydrous)N-Acetylmuramyl-tetrapeptide [cytosol] + H+ [cytosol]. GlcNAc-anhMurNAc tetrapeptide transport in via proton symport (periplasm), no gene assigned.
- N-Acetyl-D-glucosamine(anhydrous)N-Acetylmuramyl-tetrapeptide + H2O => D-Alanine + N-Acetyl-D-glucosamine(anhydrous)N-Acetylmuramyl-tripeptide in the cytosol. N-Acetyl-D-glucosamine(anhydrous)N-Acetylmuramyl-tetrapeptide L,D-carboxypeptidase, encoded by DSM27147_S345_k141_279_23.
- N-Acetyl-D-glucosamine(anhydrous)N-Acetylmuramyl-tripeptide + H2O => N-Acetyl-D-glucosamine + 1,6-anhydrous-N-Acetylmuramyl-tripeptide in the cytosol. N-Acetyl-D-glucosamine(anhydrous)N-Acetylmuramyl-tripeptide beta -1,4-N-acetylglucosaminidase, no gene assigned.
- N-Acetyl-D-glucosamine + ATP => N-Acetyl-D-glucosamine 6-phosphate + ADP + H+ in the cytosol. N-acetylglucosamine kinase (EC 2.7.1.59), encoded by DSM27147_S345_k141_12_440.
- 1,6-anhydrous-N-Acetylmuramyl-tripeptide + H2O => L-alanine-D-glutamate-meso-2,6-diaminoheptanedioate + 1,6-anhydrous-N-Acetylmuramate in the cytosol. Anhydrous-N-Acetylmuramyl-tripeptide amidase, no gene assigned.
- 1,6-anhydrous-N-Acetylmuramate + ATP + H2O => N-acetylmuramate 6-phosphate + ADP + H+ in the cytosol. 1,6-anhydrous-N-Acetylmuramate kinase, encoded by DSM27147_S345_k141_34_66.
- N-Acetyl-D-glucosamine(anhydrous)N-Acetylmuramyl-tetrapeptide + H2O => N-Acetyl-D-glucosamine + 1,6-anhydrous-N-Acetylmuramyl-tetrapeptide in the cytosol. N-Acetyl-D-glucosamine(anhydrous)N-Acetylmuramyl-tetrapeptide beta -1,4-N-acetylglucosaminidase, no gene assigned.
- 1,6-anhydrous-N-Acetylmuramyl-tetrapeptide + H2O => D-Alanine + 1,6-anhydrous-N-Acetylmuramyl-tripeptide in the cytosol. Anhydrous-N-Acetylmuramyl-tetrapeptide L,D-carboxypeptidase, encoded by DSM27147_S345_k141_279_23.
- H2O + Two disacharide linked murein units, tetrapeptide corsslinked tetrapeptide (A2pm->D-ala) (middle of chain) => Two linked disacharide tetrapeptide murein units (uncrosslinked, middle of chain) in the periplasm. Murein D,D-endopeptidase (murein4px4p) (periplasm), no gene assigned.
- Two linked disacharide tetrapeptide murein units (uncrosslinked, middle of chain) => 2 N-Acetyl-D-glucosamine(anhydrous)N-Acetylmuramyl-tetrapeptide in the periplasm. Murein lytic transglycosylase (murein4p4p) (periplasm), encoded by DSM27147_S345_k141_153_120.
- H2O + Two disacharide linked murein units, pentapeptide corsslinked tripeptide (A2pm->A2pm) (middle of chain) => Two linked disacharide pentapeptide and tripeptide murein units (uncrosslinked, middle of chain) in the periplasm. Murein L,D-endopeptidase (murein5px3p) (periplasm), no gene assigned.
- Two linked disacharide tetrapeptide and tripeptide murein units (uncrosslinked, middle of chain) => N-Acetyl-D-glucosamine(anhydrous)N-Acetylmuramyl-tripeptide + N-Acetyl-D-glucosamine(anhydrous)N-Acetylmuramyl-tetrapeptide in the periplasm. Murein lytic transglycosylase (murein4p3p) (periplasm), encoded by DSM27147_S345_k141_153_120.
- N-Acetyl-D-glucosamine(anhydrous)N-Acetylmuramyl-tripeptide + H2O => L-alanine-D-glutamate-meso-2,6-diaminoheptanedioate + N-Acetyl-D-glucosamine(anhydrous)N-Acetylmuramic acid in the periplasm. N-Acetyl-D-glucosamine(anhydrous)N-Acetylmuramyl-tripeptide amidase (periplasm), no gene assigned.
- L-alanine-D-glutamate-meso-2,6-diaminoheptanedioate [periplasm] + ATP [cytosol] + H2O [cytosol] => L-alanine-D-glutamate-meso-2,6-diaminoheptanedioate [cytosol] + ADP [cytosol] + H+ [cytosol] + Phosphate [cytosol]. Tripeptide (LalaDgluMdap) transport via ABC system (periplasm), encoded by DSM27147_S345_k141_159_47 and DSM27147_S345_k141_159_51.
- Two linked disacharide tripeptide murein units (uncrosslinked, middle of chain) => 2 N-Acetyl-D-glucosamine(anhydrous)N-Acetylmuramyl-tripeptide in the periplasm. Murein lytic transglycosylase (murein3p3p) (periplasm), encoded by DSM27147_S345_k141_153_120.

Subsystem: Murein Recycling